AGORA2 Staphylococcus aureus M0946: Glycolysis/gluconeogenesis
Organism: Staphylococcus aureus M0946
33 reactions and 36 genes.

- H2O + Salicin 6-phosphate → 2-(Hydroxymethyl)phenol + D-Glucose 6-phosphate in the cytosol. 6-phospho-beta-glucosidase (EC 3.2.1.86), encoded by WUK_RS05750.
- D-Glucose 6-phosphate ⇌ beta-D-glucose 6-phosphate in the cytosol. alpha-D-Glucose 6-phosphate ketol-isomerase (EC 5.3.1.9), encoded by WUK_RS04550 or WUK_RS16240.
- beta-D-glucose 6-phosphate ⇌ D-Fructose 6-phosphate in the cytosol. beta-D-Glucose 6-phosphate ketol-isomerase (EC 5.3.1.9), encoded by WUK_RS16240 or WUK_RS04550.
- ATP + D-Fructose 6-phosphate → ADP + D-Fructose 1,6-bisphosphate + H+ in the cytosol. Phosphofructokinase (EC 2.7.1.11), encoded by 1169255.3.1534_22.peg.
- D-Fructose 1,6-bisphosphate ⇌ Dihydroxyacetone phosphate + Glyceraldehyde 3-phosphate in the cytosol. Fructose-Bisphosphate Aldolase (EC 4.1.2.13), encoded by 1169255.3.1090_5.peg or 1169255.3.619_4.peg.
- Dihydroxyacetone phosphate ⇌ Glyceraldehyde 3-phosphate in the cytosol. Triose-Phosphate Isomerase (EC 5.3.1.1), encoded by 1169255.3.2474_45.peg.
- Glyceraldehyde 3-phosphate + NAD+ + phosphate ⇌ 3-Phospho-D-glyceroyl phosphate + H+ + NADH in the cytosol. Glyceraldehyde-3-Phosphate Dehydrogenase (EC 1.2.1.12, 1.2.1.59), no gene assigned.
- 3-Phospho-D-glyceroyl phosphate + H2O → 3-Phospho-D-glycerate + H+ + phosphate in the cytosol. Acylphosphatase (EC 3.6.1.7), encoded by WUK_RS13905.
- 3-Phospho-D-glycerate + ATP ⇌ 3-Phospho-D-glyceroyl phosphate + ADP in the cytosol. Phosphoglycerate Kinase (EC 2.7.2.3), encoded by 1169255.3.2475_30.peg.
- Glyceraldehyde 3-phosphate + NADP+ + phosphate ⇌ 3-Phospho-D-glyceroyl phosphate + H+ + NADPH in the cytosol. D-Glyceraldehyde-3-phosphate:NADP+ oxidoreductase(phosphorylating) (EC 1.2.1.13, 1.2.1.59), encoded by WUK_RS12180.
- D-Glycerate 2-phosphate ⇌ 3-Phospho-D-glycerate in the cytosol. Phosphoglycerate Mutase (EC 5.4.2.1, 5.4.2.11, 5.4.2.12), encoded by 1169255.3.2473_34.peg or 1169255.3.798_33.peg.
- D-Fructose 1,6-bisphosphate + H2O → D-Fructose 6-phosphate + phosphate in the cytosol. Fructose-Bisphosphatase (EC 3.1.3.11), encoded by 1169255.3.708_9.peg.
- D-Glucose 6-phosphate ⇌ D-Fructose 6-phosphate in the cytosol. Glucose-6-Phosphate Isomerase (EC 5.3.1.9), encoded by 1169255.3.2377_27.peg or 1169255.3.2769_27.peg.
- D-Glucose 1-phosphate ⇌ D-Glucose 6-phosphate in the cytosol. Phosphoglucomutase (EC 5.4.2.2, 5.4.2.5, 5.4.2.8), no gene assigned.
- H2O + Salicin 6-phosphate → 2-(Hydroxymethyl)phenol + beta-D-glucose 6-phosphate in the cytosol. Salicin 6 phosphate glucohydrolase (EC 3.2.1.86), encoded by WUK_RS05750.
- Arbutin 6-phosphate + H2O → D-Glucose 6-phosphate + Hydroquinone in the cytosol. Arbutin 6-phosphate glucohydrolase (EC 3.2.1.86), encoded by WUK_RS05750.
- Arbutin 6-phosphate + H2O → beta-D-glucose 6-phosphate + Hydroquinone in the cytosol. Arbutin 6-phosphate glucohydrolase (EC 3.2.1.86), encoded by WUK_RS05750.
- Ethanol + NAD+ ⇌ Acetaldehyde + H+ + NADH in the cytosol. alcohol dehydrogenase (ethanol) (EC 1.1.1.1, 1.1.1.71), encoded by WUK_RS17705 or WUK_RS07085 or WUK_RS06290.
- Acetaldehyde + H2O + NAD+ → Acetate + 2 H+ + NADH in the cytosol. Aldehyde Dehydrogenase (Acetaldehyde, NAD) (EC 1.2.1.3, 1.2.1.5), encoded by WUK_RS09825 or WUK_RS10825.
- Acetate + ATP + CoA → Acetyl-CoA + AMP + Diphosphate in the cytosol. Acetyl Coenzyme A Synthetase (EC 6.2.1.1), encoded by WUK_RS0103705 or WUK_RS18675.
- S-Acetyldihydrolipoamide + CoA ⇌ Acetyl-CoA + dihydrolipoamide in the cytosol. pyruvate dehydrogenase (dihydrolipoamide) reversible (EC 2.3.1.12), encoded by WUK_RS15530.
- dihydrolipoamide + NAD+ → H+ + lipoamide + NADH in the cytosol. pyruvate dehydrogenase (dihydrolipoamide dehydrogenase) (EC 1.8.1.4), encoded by WUK_RS13040 or WUK_RS15525 or WUK_RS17760.
- Acetaldehyde + Thiamine diphosphate ⇌ Hydroxy ethyl Thiamin diphosphate in the cytosol. Thiamin diphosphate carboxylase, encoded by WUK_RS06095.
- D-Glyceraldehyde + H2O + NAD+ → D-glycerate + 2 H+ + NADH in the cytosol. aldehyde dehydrogenase D glyceraldehyde NAD, encoded by WUK_RS10825 or WUK_RS09825.
- 6-Phospho-beta-D-glucosyl-(1,4)-D-glucose + H2O → D-Glucose 6-phosphate + D-glucose in the cytosol. 6-phospho-beta-glucosidase (EC 3.2.1.86), encoded by WUK_RS05750.
- beta D-glucose ⇌ D-glucose in the cytosol. aldose 1-epimerase (glucose), reversible (EC 5.1.3.3), encoded by WUK_RS08765.
- ATP + D-glucose → ADP + D-Glucose 6-phosphate + H+ in the cytosol. Hexokinase (D-Glucose:ATP) (EC 2.7.1.1, 2.7.1.2), encoded by WUK_RS12900.
- D-Glycerate 2-phosphate ⇌ H2O + Phosphoenolpyruvate in the cytosol. Enolase (EC 4.2.1.11), encoded by 1169255.3.2472_3.peg.
- ADP + H+ + Phosphoenolpyruvate → ATP + Pyruvate in the cytosol. Pyruvate Kinase (EC 2.7.1.40), encoded by 1169255.3.1535_36.peg.
- L-lactate + NAD+ ⇌ H+ + NADH + Pyruvate in the cytosol. L-Lactate Dehydrogenase (EC 1.1.1.27), encoded by WUK_RS05875 or WUK_RS07535.
- ATP + D-Fructose 1-phosphate → ADP + D-Fructose 1,6-bisphosphate + H+ in the cytosol. fructose-1-phosphate kinase (EC 2.7.1.56), encoded by WUK_RS17095 and WUK_RS09455.
- ATP + beta D-glucose → ADP + beta-D-glucose 6-phosphate + H+ in the cytosol. ATPD-glucose 6-phosphotransferase (EC 2.7.1.1), encoded by WUK_RS12900.
- ATP + D-Tagatose 6-phosphate → ADP + H+ + D-Tagatose 1,6-biphosphate in the cytosol. Phosphofructokinase (EC 2.7.1.11), encoded by (WUK_RS17095 and WUK_RS09455) or WUK_RS12125.

Genes: WUK_RS05750, WUK_RS0103705, WUK_RS18675, WUK_RS13905, WUK_RS17705, WUK_RS07085, WUK_RS06290, WUK_RS09825, WUK_RS10825, 1169255.3.2472_3.peg, 1169255.3.1090_5.peg, 1169255.3.619_4.peg, 1169255.3.708_9.peg, WUK_RS17095, WUK_RS09455, WUK_RS04550, WUK_RS16240, WUK_RS08765, WUK_RS12180, WUK_RS12900, WUK_RS05875, WUK_RS07535, WUK_RS15530, WUK_RS13040, WUK_RS15525, WUK_RS17760, 1169255.3.1534_22.peg, WUK_RS12125, 1169255.3.2377_27.peg, 1169255.3.2769_27.peg, 1169255.3.2475_30.peg, 1169255.3.2473_34.peg, 1169255.3.798_33.peg, 1169255.3.1535_36.peg, WUK_RS06095, 1169255.3.2474_45.peg